One subsystem of blankName (saracardoso/Metabolic_Models), a genome-scale metabolic model of Homo sapiens: 33 reactions and 47 genes.

- acetaldehyde + H2O + NAD+ -> acetate + 2 H+ + NADH in the cytosol. MAR01568 (EC 1.2.1.4, 1.2.1.5), encoded by ALDH3B1 or ALDH3A1 or ALDH3B2 or ALDH1A3. PMID 11790142, 2060039, 2549038, 4387261, 8155713, 8328987. Closed in the default model.
- malate + NAD+ -> CO2 + NADH + pyruvate in the mitochondria. MAR04087 (EC 1.1.1.38, 1.1.1.39), encoded by ME2 or ME3. PMID 15989682, 16171388, 4407365, 4778267, 7757881, 8106447.
- ATP + HCO3- + pyruvate -> ADP + H+ + OAA + Pi in the mitochondria. MAR04143 (EC 6.4.1.1), encoded by PC. PMID 12437512, 7918683.
- GTP + OAA -> CO2 + GDP + PEP in the mitochondria. MAR04103 (EC 4.1.1.32), encoded by PCK2. PMID 11851336, 14505680, 728402, 8325643, 8645161.
- H+ + NADH + pyruvate <-> L-lactate + NAD+ in the mitochondria. MAR04280 (EC 1.1.1.27), encoded by LDHB or LDHA or UEVLD or LDHC or LDHAL6A or LDHAL6B. PMID 12042361, 17045662, 7449128, 9927705, 18253497.
- malate + NADP+ -> CO2 + NADPH + pyruvate in the cytosol. MAR04089 (EC 1.1.1.38, 1.1.1.40), encoded by RWDD2A or ME1. PMID 15989682, 16171388, 1935931, 4407365, 4778267, 7757881, 8106447. Closed in the default model.
- D-lactate + NAD+ <-> H+ + NADH + pyruvate in the cytosol. MAR08512 (EC 1.1.2.4), encoded by LDHD.
- malate + NADP+ -> CO2 + NADPH + pyruvate in the mitochondria. MAR04091 (EC 1.1.1.38, 1.1.1.40), encoded by ME2 or ME3. PMID 15989682, 16171388, 1935931, 4407365, 4778267, 7757881, 8106447.
- acetyl-CoA + H2O -> acetate + CoA + H+ in the cytosol. MAR04093 (EC 3.1.2.1), encoded by ACOT12. PMID 11322891, 12545200, 16951743, 34392, 6151837, 7696329. Closed in the default model.
- acetyl-CoA + H2O -> acetate + CoA + H+ in the mitochondria. MAR04095 (EC 3.1.2.1), encoded by ACOT12. PMID 11322891, 12545200, 16951743, 34392, 6151837, 7696329. Closed in the default model.
- GTP + OAA -> CO2 + GDP + PEP in the cytosol. MAR04101 (EC 4.1.1.32), encoded by PCK1. PMID 11851336, 14505680, 728402, 8325643, 8645161.
- CDP + H+ + PEP -> CTP + pyruvate in the cytosol. MAR04193 (EC 2.7.1.40), encoded by PKM or PKLR. PMID 1009117, 7154942. Closed in the default model.
- acetone + H+ + NADPH + O2 -> H2O + hydroxyacetone + NADP+ in the cytosol. MAR08498, encoded by CYP2E1. Closed in the default model.
- H+ + hydroxyacetone + NADPH + O2 -> 2 H2O + methylglyoxal + NADP+ in the cytosol. MAR08499, encoded by CYP2E1. Closed in the default model.
- GSH + methylglyoxal -> (R)-S-lactoylglutathione in the cytosol. MAR03853 (EC 4.4.1.5), encoded by GLO1 or GLOD4.
- (R)-S-lactoylglutathione + H2O -> D-lactate + GSH + H+ in the cytosol. MAR03857 (EC 3.1.2.6), encoded by HAGH or HAGHL.
- D-lactate [cytosol] + 2 ferricytochrome C [mitochondria] -> 2 ferrocytochrome C [mitochondria] + 2 H+ [cytosol] + pyruvate [cytosol]. MAR03859 (EC 1.1.2.4), encoded by LDHD or CYB5D1.
- (R)-S-lactoylglutathione + H+ + NADH <-> D-lactaldehyde + GSH + NAD+ in the cytosol. MAR08502 (EC 1.1.1.1), encoded by ADHFE1 or ADH6 or ADH1A or ADH7 or ADH1B or ADH5 or ADH4 or ADH1C.
- D-lactaldehyde + H2O + NAD+ -> D-lactate + 2 H+ + NADH in the cytosol. MAR08504 (EC 1.2.1.3), encoded by ALDH3A2 or ALDH2 or ALDH1B1 or ALDH9A1 or ALDH7A1. Closed in the default model.
- D-lactaldehyde + H+ + NADPH -> NADP+ + propane-1,2-diol in the cytosol. MAR08509 (EC 1.1.1.21, 1.1.1.2), encoded by AKR7A2 or AKR1B1 or AKR1A1.
- NAD+ + propane-1,2-diol -> D-lactaldehyde + H+ + NADH in the cytosol. MAR08507, encoded by ADHFE1 or ADH6 or PTGR3 or ADH1A or ADH7 or ADH1B or ADH5 or ADH4 or ADH1C. Closed in the default model.
- NAD+ + propane-1,2-diol -> H+ + lactaldehyde + NADH in the cytosol. MAR08508, encoded by ADHFE1 or ADH6 or PTGR3 or ADH1A or ADH7 or ADH1B or ADH5 or ADH4 or ADH1C. Closed in the default model.
- H+ + lactaldehyde + NADPH -> NADP+ + propane-1,2-diol in the cytosol. MAR03855 (EC 1.1.1.21), encoded by AKR1B1 or AKR1B10.
- H2O + lactaldehyde + NAD+ -> 2 H+ + L-lactate + NADH in the cytosol. MAR08503 (EC 1.2.1.4, 1.2.1.5), encoded by ALDH3B1 or ALDH3A2 or ALDH3A1 or ALDH3B2 or ALDH9A1 or ALDH7A1 or ALDH1A3. Closed in the default model.
- 2 ferricytochrome C [mitochondria] + L-lactate [cytosol] -> 2 ferrocytochrome C [mitochondria] + 2 H+ [cytosol] + pyruvate [cytosol]. MAR08514 (EC 1.1.2.4), encoded by LDHD or CYB5D1.
- H+ + methylglyoxal + NADH -> lactaldehyde + NAD+ in the cytosol. MAR03854 (EC 1.1.1.21), encoded by AKR1B1 or AKR1B10.
- H+ + methylglyoxal + NADPH -> hydroxyacetone + NADP+ in the cytosol. MAR08497 (EC 1.1.1.21, 1.1.1.2), encoded by AKR7A2 or AKR1B1 or AKR1A1.
- H+ + hydroxyacetone + NADPH -> NADP+ + propane-1,2-diol in the cytosol. MAR08500 (EC 1.1.1.21, 1.1.1.2), encoded by AKR7A2 or AKR1B1 or AKR1A1.
- H+ + methylglyoxal + NADPH -> D-lactaldehyde + NADP+ in the cytosol. MAR08501 (EC 1.1.1.79, 1.1.1.81), encoded by GRHPR.
- H2O + lactaldehyde + NAD+ -> 2 H+ + L-lactate + NADH in the mitochondria. MAR08506 (EC 1.2.1.3), encoded by ALDH3A2 or ALDH2 or ALDH1B1 or ALDH9A1 or ALDH7A1. Closed in the default model.
- (R)-S-lactoylglutathione + H2O -> D-lactate + GSH + H+ in the mitochondria. MAR08511 (EC 3.1.2.6), encoded by HAGH or HAGHL.
- DHAP -> methylglyoxal + Pi in the cytosol. MAR08516, encoded by AUH.
- GAP -> methylglyoxal + Pi in the cytosol. MAR08517 (EC 4.2.3.3), no gene assigned. Closed in the default model.

Subsystem: Pyruvate metabolism